267212.13 (emmamglass/ProbioticsAndWomensHealth): Glucosinolate biosynthesis
Organism: Neisseria bacilliformis
6 reactions and 1 gene.
The model file names no subsystems; reactions are grouped by the subsystem or pathway that their identifiers have in BiGG, VMH, KEGG or MetaCyc, so a group may be only a fragment of its pathway.
Identifiers like nek:CGZ77_07855 are KEGG genes, often of other species, which seem to stand in for this genome's matching genes.

1. 2-(2'-methylthio)ethylmalate hydroxymutase, EC 5.4.4.-
   2-(2'-Methylthio)ethylmalate <-> 3-(2'-Methylthio)ethylmalate  (cytosol)
   Genes: nek:CGZ77_07855

2. 2-(3'-methylthio)heptylmalate hydroxymutase, EC 5.4.4.-
   2-(7'-Methylthio)heptylmalate <-> 3-(7'-Methylthio)heptylmalate  (cytosol)
   Genes: nek:CGZ77_07855

3. 2-(3'-methylthio)butylmalate hydroxymutase, EC 5.4.4.-
   2-(4'-Methylthio)butylmalate <-> 3-(4'-Methylthio)butylmalate  (cytosol)
   Genes: nek:CGZ77_07855

4. 2-(3'-methylthio)pentylmalate hydroxymutase, EC 5.4.4.-
   2-(5'-Methylthio)pentylmalate <-> 3-(5'-Methylthio)pentylmalate  (cytosol)
   Genes: nek:CGZ77_07855

5. 2-(3'-methylthio)hexylmalate hydroxymutase, EC 5.4.4.-
   2-(6'-Methylthio)hexylmalate <-> 3-(6'-Methylthio)hexylmalate  (cytosol)
   Genes: nek:CGZ77_07855

6. 2-(3'-methylthio)propylmalate hydroxymutase, EC 5.4.4.-
   2-(3'-Methylthio)propylmalate <-> 3-(3'-Methylthio)propylmalate  (cytosol)
   Genes: nek:CGZ77_07855